Nicotinate and nicotinamide metabolism in Clostridioides difficile 630
Subsystem of Clostridium difficile 630 (csbl/Jenior_CdifficileGENRE_2021), a genome-scale metabolic model of Clostridioides difficile 630. It holds 4 reactions and 5 genes.
The model file names no subsystems; reactions are grouped by the subsystem or pathway that their identifiers have in BiGG, VMH, KEGG or MetaCyc, so a group may be only a fragment of its pathway.

1. N-Ribosylnicotinamide:orthophosphate ribosyltransferase (rxn01646_c), EC 2.4.2.1
   H+ + Nicotinamide + Ribose 1-phosphate -> Phosphate + N-Ribosylnicotinamide  (cytosol)
   Genes: 272563.8.peg.1283 or 272563.8.peg.1283

2. ATP:N-ribosylnicotinamide 5'-phosphotransferase (rxn01671_c), EC 2.7.1.22
   ATP + N-Ribosylnicotinamide -> ADP + H+ + Nicotinamide ribonucleotide  (cytosol)
   Genes: 272563.8.peg.1382

3. ATP:nicotinamide-nucleotide adenylyltransferase (rxn00105_c), EC 2.7.7.1, 2.7.7.18
   ATP + Nicotinamide ribonucleotide -> NAD + PPi  (cytosol)
   Genes: 272563.8.peg.2906 or 272563.8.peg.2647

4. ATP:NAD+ 2'-phosphotransferase (rxn00077_c), EC 2.7.1.23
   ATP + NAD -> NADP + ADP + H+  (cytosol)
   Genes: 272563.8.peg.1101